RA2 (SystemsBioinformatics/pub-data), a genome-scale metabolic model of Pseudomonas putida KT2440: subsystems with one or two reactions

Carbon fixation pathways in prokaryotes
- Succinyl-CoA + (S)-Malate <=> Succinate + L-Malyl-CoA in the system. succinyl-CoA:(S)-malate CoA-transferase (EC 2.8.3.22), encoded by PP_0159.
- 2-Methylfumaryl-CoA <=> 3-Methylfumaryl-CoA in the system. 2-methylfumaryl-CoA 1,4-CoA-mutase (EC 5.4.1.3), encoded by PP_3393.

Synthesis and degradation of ketone bodies
- (S)-3-Hydroxy-3-methylglutaryl-CoA <=> Acetyl-CoA + Acetoacetate in the system. (S)-3-hydroxy-3-methylglutaryl-CoA acetoacetate-lyase (acetyl-CoA-forming) (EC 4.1.3.4), encoded by PP_3540 or PP_3394.
- Succinyl-CoA + Acetoacetate <=> Succinate + Acetoacetyl-CoA in the system. succinyl-CoA:acetoacetate CoA-transferase (EC 2.8.3.5), encoded by PP_3122 or PP_3123.

Microbial metabolism in diverse environments
- Hydrogen peroxide + Methanol <=> 2 H2O + Formaldehyde in the system. methanol:hydrogen-peroxide oxidoreductase (EC 1.11.1.6, 1.11.1.7, 1.11.1.21), encoded by PP_0481 or PP_0115 or PP_3668.

Dioxin degradation
- NADH + Oxygen + H+ + Salicylate <=> H2O + NAD+ + CO2 + Catechol in the system. salicylate,NADH:oxygen oxidoreductase (1-hydroxylating, decarboxylating) (EC 1.14.13.1), encoded by PP_3199.

Zeatin biosynthesis
- tRNA + Dimethylallyl diphosphate <=> Diphosphate + tRNA containing 6-isopentenyladenosine in the system. delta2-isopentenyl-diphosphate:tRNA isopentenyltransferase (EC 2.5.1.75), encoded by PP_4895.

Biosynthesis of amino acids
- H2O + 2 NAD+ + L-Histidinol => 2 NADH + 2 H+ + L-Histidine in the system. L-histidinol:NAD+ oxidoreductase (EC 1.1.1.23), encoded by PP_0966.

Carbon metabolism
- Citrate <=> Isocitrate in the system. citrate hydroxymutase (EC 4.2.1.3), encoded by PP_2112 or PP_2336 or PP_2339.

Retinol metabolism
- NAD+ + Retinol <=> NADH + H+ + Retinal in the system. retinol:NAD+ oxidoreductase (EC 1.1.1.1, 1.1.1.105), encoded by PP_1616 or PP_3839 or PP_5210 or PP_2988 or PP_4760 or PP_2426.

Furfural degradation
- ATP + CoA + 2-Furoate <=> Diphosphate + AMP + 2-Furoyl-CoA in the system. 2-furoate:CoA ligase (AMP-forming) (EC 6.2.1.31), encoded by PP_2038.

Caprolactam degradation
- H2O + epsilon-Caprolactone <=> 6-Hydroxyhexanoic acid in the system. epsilon-Caprolactone lactonohydrolase (EC 3.1.1.17, 3.1.1.83), encoded by PP_4218 or PP_3812.
- FAD + Adipyl-CoA <=> FADH2 + 5-Carboxy-2-pentenoyl-CoA in the system. dicarboxylate acyl-coa dehydrogenase (c6:0) (EC 1.3.99.-), encoded by PP_3492 or PP_2216 or PP_3725 or PP_2039.

Sphingolipid metabolism
- H2O + Sulfatide => Sulfate + Galactosylceramide in the system. Sulfatide sulfohydrolase; (EC 3.1.6.1, 3.1.6.8), encoded by PP_3352 or PP_0077.

Ethylbenzene degradation
- CoA + Benzoylacetyl-CoA <=> Acetyl-CoA + Benzoyl-CoA in the system. rxn03796 (EC 2.3.1.16, 2.3.1.-), encoded by PP_3754 or PP_2137 or PP_2051 or PP_0582 or PP_3355.

Styrene degradation
- Ammonia + Acrylic acid <=> H2O + Acrylamide in the system. AMID5 (EC 3.5.1.4), encoded by PP_2932.
- 2 H2O + Phenylacetonitrile <=> Ammonia + Phenylacetic acid in the system. phenylacetonitrile aminohydrolase (EC 3.5.5.1), encoded by PP_0939 or PP_4463.

Atrazine degradation
- H2O + Hydroxyatrazine <=> Ethylamine + N-Isopropylammelide in the system. 4-(Ethylamino)-2-hydroxy-6-(isopropylamino)-1,3,5-triazine ethylaminohydrolase (EC 3.5.4.43), encoded by PP_2584 or PP_3209.
- H2O + 2-Chloro-4-hydroxy-6-amino-1,3,5-triazine <=> Hydrochloric acid + Ammelide in the system. 4-(ethylamino)-2-hydroxy-6-(isopropylamino)-1,3,5-triazine ethylaminohydrolase (EC 3.5.4.43), encoded by PP_2584 or PP_3209.

Polycyclic aromatic hydrocarbon degradation
- NADH + Oxygen + H+ + 1-Hydroxy-2-naphthoate <=> H2O + NAD+ + CO2 + Naphthalene-1,2-diol in the system. 1-hydroxy-2-naphthoate,NADH:oxygen oxidoreductase (2-hydroxylating, decarboxylating) (EC 1.14.13.1, 1.14.13.135), encoded by PP_3199.

Glycosphingolipid biosynthesis - globo and isoglobo series
- H2O + Globoside (G00094) <=> N-Acetyl-D-galactosamine + Globotriaosylceramide in the system. R05963_c (EC 3.2.1.52), encoded by PP_2145.

Tetracycline biosynthesis
- NADPH + H+ + 18-Carbamoyl-3,5,7,9,11,13,15,17-octaoxooctadecanoyl-[acp] <=> NADP+ + C-9 Reduced nonaketamide in the system. rxn07132 (EC 1.1.1.-), encoded by PP_3073 or PP_2784.

Metabolism of xenobiotics by cytochrome P450
- NAD+ + Chloral hydrate => NADH + H+ + Trichloroacetate in the system. Chloral:NAD(P)+ oxidoreductase (EC 1.2.1.5), encoded by PP_5120.
- NADH + H+ + Chloral hydrate => H2O + NAD+ + Trichloroethanol in the system. trichloroethanol:NAD+ oxidoreductase (EC 1.1.1.1), encoded by PP_1616 or PP_3839 or PP_5210 or PP_2988 or PP_4760 or PP_2426.

Biosynthesis of siderophore group nonribosomal peptides
- 6 ATP + 3 L-Serine + 3 2,3-Dihydroxybenzoate <=> 6 Diphosphate + 6 AMP + Enterochelin in the system. 2,3-dihydroxybenzoate:L-serine ligase (EC 6.3.2.14), encoded by PP_4243 or PP_4219 or PP_4221 or PP_4220 or PP_1183 or PP_2563 or PP_3788.

Insect hormone biosynthesis
- H2O + NAD+ + 2-trans,6-trans-Farnesal => NADH + H+ + Farnesoic acid in the system. farnesal:NAD+ oxidoreductase (EC 1.2.1.3), encoded by PP_2487 or PP_3646 or PP_1948 or PP_0708 or PP_5372 or PP_2694 or PP_5120 or PP_5258.

Biosynthesis of secondary metabolites
- NAD+ + CoA + 2-Oxoglutarate => NADH + CO2 + H+ + Succinyl-CoA in the system. 2-Oxoglutarate dehydrogenase complex (EC 1.2.4.2, 1.8.1.4, 2.3.1.61), encoded by PP_4189 or PP_5366 or PP_4187 or PP_4404 or PP_4188.

Primary bile acid biosynthesis
- (25R)-3alpha,7alpha,12alpha-Trihydroxy-5beta-cholestan-26-oyl-CoA <=> (25S)-3alpha,7alpha,12alpha-Trihydroxy-5beta-cholestan-26-oyl-CoA in the system. 3alpha,7alpha,12alpha-trihydroxy-5beta-cholestan-26-oyl-CoA 25-epimerase (EC 5.1.99.4), encoded by PP_3393.
- (25R)-3alpha,7alpha-Dihydroxy-5beta-cholestanoyl-CoA <=> (25S)-3alpha,7alpha-Dihydroxy-5beta-cholestanoyl-CoA in the system. 3alpha,7alpha-dihydroxy-5beta-cholestanoyl-CoA 25-epimerase (EC 5.1.99.4), encoded by PP_3393.

Betalain biosynthesis
- Oxygen + 3,4-Dihydroxy-L-phenylalanine => 4,5-seco-Dopa in the system. 3,4-dihydroxy-L-phenylalanine:oxygen 4,5-oxidoreductase (decyclizing) (EC 1.13.11.-), encoded by PP_1869.

Biosynthesis of enediyne antibiotics
- Oxygen + Reduced acceptor + 2-Hydroxy-5-methyl-1-naphthoate <=> H2O + Acceptor + 2,7-Dihydroxy-5-methyl-1-naphthoate in the system. 2-hydroxy-5-methyl-1-naphthoate,hydrogen-donor:oxygen oxidoreductase (7-hydroxylating) (EC 1.14.99.49), encoded by PP_1955.
- ATP + Peptidyl-carrier protein + (S)-beta-Tyrosine <=> Diphosphate + AMP + (S)-beta-Tyrosyl-[pcp] in the system. (S)-beta-tyrosine:[peptidyl-carrier protein] ligase (AMP-forming) (EC 6.2.1.-), encoded by PP_4243 or PP_4219 or PP_4221 or PP_4220.

Biosynthesis of antibiotics
- NAD+ + L-Dihydroanticapsin <=> NADH + H+ + L-Anticapsin in the system. L-dihydroanticapsin:NAD+ oxidoreductase (EC 1.1.1.385), encoded by PP_2783 or PP_1946 or PP_1953 or PP_1852 or PP_3926 or PP_3073 or PP_2784 or PP_1817 or PP_2794 or PP_2002 or PP_1951.
- NADH + H+ + (3E)-3-[(1R,5R,6S)-5-Hydroxy-7-oxabicyclo[4.1.0]heptan-2-ylidene]-2-oxopropanoate <=> NAD+ + 3-[(1R,2S,5R,6S)-5-Hydroxy-7-oxabicyclo[4.1.0]heptan-2-yl]-2-oxopropanoate in the system. R11067, encoded by PP_2540.

D-Arginine and D-ornithine metabolism
- H2O + Acceptor + D-Arginine <=> Ammonia + Reduced acceptor + 5-Guanidino-2-oxopentanoate in the system. D-arginine:acceptor oxidoreductase (deaminating) (EC 1.4.99.6), encoded by PP_2246.